EMBL GEMs Sphingobium amiense NBRC 102518: Pyruvate metabolism
Organism: Sphingobium amiense NBRC 102518
9 reactions and 14 genes.
The model file names no subsystems; reactions are grouped by the subsystem or pathway that their identifiers have in BiGG, VMH, KEGG or MetaCyc, so a group may be only a fragment of its pathway.

1. Acetate kinase (ACKr), EC 2.7.2.15
   Acetate + ATP <=> Acetyl phosphate + ADP  (cytosol)
   Genes: WP_030090400.1 or WP_037444212.1

2. Phosphotransacetylase (PTAr), EC 2.3.1.8
   Acetyl-CoA + Phosphate <=> Acetyl phosphate + CoA  (cytosol)
   Genes: WP_066701152.1

3. Acetyl-CoA synthetase (ACS), EC 6.2.1.1
   Acetate + ATP + CoA => Acetyl-CoA + AMP + Diphosphate  (cytosol)
   Genes: WP_066702315.1

4. Aldose reductase (acetol) (ALR3)
   Acetol + H+ + NADPH => (S)-Propane-1,2-diol + NADP+  (cytosol)

5. D-Lactaldehyde NAD+ oxidoreductase (glutathione-formylating) (LALDO)
   Reduced glutathione + D-Lactaldehyde + NAD+ <=> H+ + (R)-S-Lactoylglutathione + NADH  (cytosol)
   Genes: WP_013846844.1 or WP_066701296.1 or SAMIE_RS20405

6. D-lactate dehydrogenase (LDH_D), EC 1.1.1.28
   D-Lactate + NAD+ <=> H+ + NADH + Pyruvate  (cytosol)
   Genes: WP_066702607.1 or WP_066703313.1

7. Oxaloacetate decarboxylase (OAADC), EC 4.1.1.3
   H+ + Oxaloacetate => CO2 + Pyruvate  (cytosol)
   Genes: WP_066698977.1

8. Alcohol dehydrogenase  reverse rxn  acetaldehyde   ethanol (ALCD2ir), EC 1.1.1.71
   Acetaldehyde + H+ + NADH => Ethanol + NAD+  (cytosol)
   Genes: WP_007683342.1 or WP_066521105.1

9. Alcohol dehydrogenase (ethanol) (ALCD2x), EC 1.1.1.71
   Ethanol + NAD+ <=> Acetaldehyde + H+ + NADH  (cytosol)
   Genes: WP_007683342.1 or WP_030090322.1 or WP_066521105.1 or WP_066696110.1 or WP_066701296.1